One subsystem of AGORA2 Staphylococcus aureus M0467, a genome-scale metabolic model of Staphylococcus aureus M0467, version 2.01: 24 reactions and 18 genes.

reaction | equation | compartment | EC | gene rule | PMID
4-amino-4-deoxychorismate synthase | chorismate + L-glutamine -> 4-amino-4-deoxychorismate + L-glutamate | cytosol | 2.6.1.85 | 1157031.3.2493_21.peg or 1157031.3.2494_22.peg | -
4-aminobenzoate synthase | 4-amino-4-deoxychorismate -> 4-Aminobenzoate + H+ + Pyruvate | cytosol | 4.1.3.38 | 1157031.3.2494_22.peg or 1157031.3.2495.peg | -
dihydropteroate synthase | 2-Amino-4-hydroxy-6-hydroxymethyl-7,8-dihydropteridine + 4-Aminobenzoate -> Dihydropteroate + H2O | cytosol | 2.5.1.15 | U15_RS15475 | -
dihydrofolate synthase | ATP + Dihydropteroate + L-glutamate -> ADP + 7,8-Dihydrofolate + H+ + phosphate | cytosol | 6.3.2.12 | 1157031.3.760_11_19.peg | -
dihydrofolate reductase | 7,8-Dihydrofolate + NADP+ <-> Folate + NADPH | cytosol | 1.5.1.3 | U15_RS06595 | -
Dihydrofolate Reductase | 7,8-Dihydrofolate + H+ + NADPH <-> NADP+ + 5,6,7,8-Tetrahydrofolate | cytosol | 1.5.1.3 | 1157031.3.524_12.peg | -
TetrahydrofolateL-glutamate gamma-ligase (ADP-forming) | ATP + L-glutamate + 5,6,7,8-Tetrahydrofolate -> ADP + H+ + phosphate + Tetrahydrofolyl-[Glu](2) | cytosol | 6.3.2.17 | 1157031.3.760_11_19.peg | -
Formate-Tetrahydrofolate Ligase | ATP + Formate + 5,6,7,8-Tetrahydrofolate -> 10-Formyltetrahydrofolate + ADP + phosphate | cytosol | 6.3.2.17 | U15_RS08065 | -
Folylpolyglutamate Synthetase (10Fthf) | 10-Formyltetrahydrofolate + ATP + 4 L-glutamate -> 10-formyltetrahydrofolate-[Glu](5) + ADP + 3 H2O + H+ + phosphate | cytosol | 6.3.2.17 | U15_RS07735 and U15_RS07735 | -
Methenyltetrahydrofolate Cyclohydrolase | H2O + 5,10-Methenyltetrahydrofolate <-> 10-Formyltetrahydrofolate + H+ | cytosol | 3.5.4.9 | U15_RS08065 or (U15_RS04795 and U15_RS04795) | -
dihydropteroate synthase | 2-Amino-4-hydroxy-6-hydroxymethyl-7,8-dihydropteridine diphosphate + 4-Aminobenzoate -> Dihydropteroate + Diphosphate | cytosol | 2.5.1.15 | 1157031.3.2294.peg | -
alkaline phosphatase (Dihydroneopterin) | 7,8-dihydroneopterin 3-triphosphate(4-) + 3 H2O -> Dihydroneopterin + 2 H+ + 3 phosphate | cytosol | 3.1.3.1 | U15_RS12725 | -
dihydroneopterin aldolase | Dihydroneopterin -> 2-Amino-4-hydroxy-6-hydroxymethyl-7,8-dihydropteridine + glycolaldehyde | cytosol | 4.1.2.25 | 1157031.3.2295_7.peg | -
2-amino-4-hydroxy-6-hydroxymethyldihydropteridine diphosphokinase | 2-Amino-4-hydroxy-6-hydroxymethyl-7,8-dihydropteridine + ATP -> 2-Amino-4-hydroxy-6-hydroxymethyl-7,8-dihydropteridine diphosphate + AMP + H+ | cytosol | 2.7.6.3 | 1157031.3.2296.peg | -
Meso-diaminopimelate D-dehydrogenase | meso-2,6-Diaminoheptanedioate + H2O + NADP+ <-> H+ + L-2-Amino-6-oxopimelate + NADPH + Ammonium | cytosol | 1.4.1.16 | 1157031.3.499.peg | -
Dihydroneopterin triphosphate pyrophosphatase | 7,8-dihydroneopterin 3-triphosphate(4-) + H2O -> Dihydroneopterin monophosphate + H+ + Diphosphate | cytosol | 3.6.1.- | - | -
Dihydroneopterin monophosphate dephosphorylase | Dihydroneopterin monophosphate + H2O -> Dihydroneopterin + phosphate | cytosol | 3.6.1.- | - | -
5-Formethyltetrahydrofolate Cyclo-Ligase | 5-formyltetrahydrofolate(2-) + ATP -> ADP + 5,10-Methenyltetrahydrofolate + phosphate | cytosol | 6.3.3.2 | U15_RS07190 | -
Methylenetetrahydrofolate Dehydrogenase (NADP) | 5,10-Methylenetetrahydrofolate + NADP+ <-> 5,10-Methenyltetrahydrofolate + NADPH | cytosol | 1.5.1.5 | U15_RS04795 and U15_RS04795 | -
methylenetetrahydrofolate reductase NADPH2 | 5-Methyltetrahydrofolate + NADP+ <-> 2 H+ + 5,10-Methylenetetrahydrofolate + NADPH | cytosol | 1.5.1.20 | U15_RS14820 | -
GTP 7, 8-8, 9-Dihydrolase | GTP + H2O -> Formamidopyrimidine nucleoside triphosphate | cytosol | 3.5.4.16 | U15_RS15815 | -
Formamidopyrimidine Nucleoside Triphosphate 7, 8-8, 9-Dihydrolase | Formamidopyrimidine nucleoside triphosphate + H2O -> 2,5-Diaminopyrimidine nucleoside triphosphate + Formate + H+ | cytosol | 3.5.4.16 | U15_RS15815 | -
GTP 7, 8-8, 9-Dihydrolase | 2,5-Diaminopyrimidine nucleoside triphosphate -> 2,5-Diamino-6-(5-triphosphoryl-3,4-trihydroxy-2-oxopentyl)- amino-4-oxopyrimidine | cytosol | 3.5.4.16 | U15_RS15815 | -
2-Amino-4-Hydroxy-6- (Erythro-1, 2, 3-Trihydroxypropyl) Dihydropteridine Triphosphate 7, 8-8, 9-Dihydrolase | 7,8-dihydroneopterin 3-triphosphate(4-) + H2O -> 2,5-Diamino-6-(5-triphosphoryl-3,4-trihydroxy-2-oxopentyl)- amino-4-oxopyrimidine | cytosol | 3.5.4.16 | U15_RS15815 | -

Genes: 1157031.3.2494_22.peg, 1157031.3.2495.peg, 1157031.3.2493_21.peg, U15_RS12725, 1157031.3.499.peg, U15_RS06595, 1157031.3.524_12.peg, 1157031.3.760_11_19.peg, 1157031.3.2295_7.peg, U15_RS15475, 1157031.3.2294.peg, U15_RS07735, U15_RS07190, U15_RS08065, 1157031.3.2296.peg, U15_RS14820, U15_RS04795, U15_RS15815

Subsystem: Folate metabolism